One subsystem of Path2Models BMID000000141233, a genome-scale metabolic model of Azobacteroides pseudotrichonymphae genomovar. CFP2: 26 reactions and 18 genes.
The model assigns no subsystems; reactions are grouped by the KEGG pathway of their KEGG reaction, so a group may be only a fragment of its pathway. Arrows are two-way because the pipeline did not curate directions.

1. L-serine hydro-lyase [adding 1-C-(indol-3-yl)glycerol 3-phosphate; L-tryptophan and glyceraldehyde-3-phosphate-forming], EC 4.2.1.20
   H2O + D-glyceraldehyde 3-phosphate + L-tryptophan zwitterion <=> L-serine + (1S,2R)-1-C-(indol-3-yl)glycerol 3-phosphate(2-)  (intracellular)
   Genes: CFPG_041 or CFPG_393

2. (1S,2R)-1-C-(indol-3-yl)glycerol 3-phosphate D-glyceraldehyde-3-phosphate-lyase, EC 4.1.2.8, 4.2.1.20
   indole + D-glyceraldehyde 3-phosphate <=> (1S,2R)-1-C-(indol-3-yl)glycerol 3-phosphate(2-)  (intracellular)
   Genes: CFPG_393

3. 1-(2-Carboxyphenylamino)-1-deoxy-D-ribulose-5-phosphate carboxy-lyase(cyclizing), EC 4.1.1.48
   H(+) + 1-(2-carboxylatophenylamino)-1-deoxy-D-ribulose 5-phosphate(3-) <=> CO(2) + H2O + (1S,2R)-1-C-(indol-3-yl)glycerol 3-phosphate(2-)  (intracellular)
   Genes: CFPG_391

4. prephenate hydro-lyase (decarboxylating; phenylpyruvate-forming), EC 1.3.1.12, 4.2.1.51, 4.2.1.91
   H(+) + prephenate <=> CO(2) + H2O + keto-phenylpyruvate  (intracellular)
   Genes: CFPG_176

5. L-arogenate hydro-lyase (decarboxylating; L-phenylalanine-forming), EC 4.2.1.51, 4.2.1.91
   H(+) + L-arogenate(1-) <=> CO(2) + H2O + L-phenylalanine  (intracellular)
   Genes: CFPG_176

6. L-Phenylalanine:2-oxoglutarate aminotransferase, EC 2.6.1.1, 2.6.1.24, 2.6.1.42, 2.6.1.5, 2.6.1.57, 2.6.1.58, 2.6.1.60, 2.6.1.7, 2.6.1.9
   2-oxoglutarate + L-phenylalanine <=> keto-phenylpyruvate + L-glutamate  (intracellular)
   Genes: CFPG_032 or CFPG_356 or CFPG_438

7. L-tyrosine:2-oxoglutarate aminotransferase, EC 2.6.1.1, 2.6.1.5, 2.6.1.57, 2.6.1.9
   2-oxoglutarate + L-tyrosine zwitterion <=> 3-(4-hydroxyphenyl)pyruvate + L-glutamate  (intracellular)
   Genes: CFPG_356 or CFPG_438 or CFPG_032

8. L-Tyrosine:oxygen oxidoreductase (deaminating), EC 1.4.3.2
   H(+) + H2O + dioxygen + L-tyrosine zwitterion <=> H(+) + NH4(+) + 3-(4-hydroxyphenyl)pyruvate + hydrogen peroxide  (intracellular)
   Genes: CFPG_032 or CFPG_356 or CFPG_438

9. L-tyrosine:pyruvate aminotransferase, EC 2.6.1.58
   pyruvate + L-tyrosine zwitterion <=> 3-(4-hydroxyphenyl)pyruvate + L-alanine zwitterion  (intracellular)
   Genes: CFPG_032 or CFPG_356 or CFPG_438

10. L-phenylalanine:pyruvate aminotransferase, EC 2.6.1.58
   pyruvate + L-phenylalanine <=> keto-phenylpyruvate + L-alanine zwitterion  (intracellular)
   Genes: CFPG_032 or CFPG_356 or CFPG_438

11. L-phenylalanine:NAD+ oxidoreductase (deaminating), EC 1.4.1.20, 1.4.1.9
   H2O + NAD(+) + L-phenylalanine <=> H(+) + NADH(2-) + NH4(+) + keto-phenylpyruvate  (intracellular)
   Genes: CFPG_032 or CFPG_356 or CFPG_438

12. shikimate:NAD+ 3-oxidoreductase, EC 1.1.1.-, 1.1.1.25, 1.1.1.282
   H(+) + NADH(2-) + 3-Dehydroshikimate <=> shikimate + NAD(+)  (intracellular)
   Genes: CFPG_567

13. ATP:shikimate 3-phosphotransferase, EC 2.7.1.71
   H(+) + 3-phosphoshikimate + ADP <=> ATP + shikimate  (intracellular)
   Genes: CFPG_199

14. Shikimate:NADP+ 3-oxidoreductase, EC 1.1.1.25, 1.1.1.282
   H(+) + NADPH + 3-Dehydroshikimate <=> NADP(+) + shikimate  (intracellular)
   Genes: CFPG_567

15. Shikimate:pyrroloquinoline-quinone 3-oxidoreductase, EC 1.1.5.8, 1.1.99.25
   3-Dehydroshikimate + pyrroloquinoline quinol(3-) <=> pyrroloquinoline quinone + shikimate  (intracellular)
   Genes: CFPG_567

16. chorismate pyruvate-lyase (amino-accepting; anthranilate-forming), EC 4.1.3.27
   H(+) + anthranilate + H2O + pyruvate <=> NH4(+) + chorismate(2-)  (intracellular)
   Genes: CFPG_020 or CFPG_389

17. 5-O-(1-Carboxyvinyl)-3-phosphoshikimate phosphate-lyase (chorismate-forming), EC 4.2.3.5
   chorismate(2-) + phosphate <=> 5-O-(1-carboxylatovinyl)-3-phosphonatoshikimate  (intracellular)
   Genes: CFPG_655

18. Phosphoenolpyruvate:3-phosphoshikimate 5-O-(1-carboxyvinyl)-transferase, EC 2.5.1.19
   3-phosphoshikimate + phosphoenolpyruvate <=> 5-O-(1-carboxylatovinyl)-3-phosphonatoshikimate + phosphate  (intracellular)
   Genes: CFPG_751

19. Chorismate pyruvate-lyase (amino-accepting), EC 4.1.3.27
   H(+) + anthranilate + pyruvate + L-glutamate <=> chorismate(2-) + L-glutamine zwitterion  (intracellular)
   Genes: CFPG_020 or CFPG_389

20. Chorismate pyruvatemutase, EC 5.4.99.5
   chorismate(2-) <=> prephenate  (intracellular)
   Genes: CFPG_174

21. L-Phenylalanine:oxygen oxidoreductase (deaminating), EC 1.4.3.2
   H2O + dioxygen + L-phenylalanine <=> NH4(+) + keto-phenylpyruvate + hydrogen peroxide  (intracellular)
   Genes: CFPG_032 or CFPG_356 or CFPG_438

22. L-serine hydro-lyase (adding indole; L-tryptophan-forming), EC 4.2.1.122, 4.2.1.20
   H2O + L-tryptophan zwitterion <=> indole + L-serine  (intracellular)
   Genes: CFPG_041 or CFPG_393

23. N-(5-Phospho-D-ribosyl)anthranilate:pyrophosphate phosphoribosyl-transferase, EC 2.4.2.18
   anthranilate + 5-phosphoribosyl diphosphate <=> diphosphate(3-) + N-(5-phosphonato-beta-D-ribosyl)anthranilate  (intracellular)
   Genes: CFPG_390

24. N-(5-Phospho-beta-D-ribosyl)anthranilate ketol-isomerase, EC 5.3.1.24
   N-(5-phosphonato-beta-D-ribosyl)anthranilate <=> 1-(2-carboxylatophenylamino)-1-deoxy-D-ribulose 5-phosphate(3-)  (intracellular)
   Genes: CFPG_392

25. 3-Dehydroquinate hydro-lyase, EC 4.2.1.10
   H2O + 3-Dehydroshikimate <=> (-)-3-dehydroquinate  (intracellular)
   Genes: CFPG_321

26. 2-Dehydro-3-deoxy-D-arabino-heptonate 7-phosphate phosphate-lyase (cyclyzing), EC 4.2.3.4, 4.6.1.3
   (-)-3-dehydroquinate + phosphate <=> 7-phospho-2-dehydro-3-deoxy-D-arabino-heptonate  (intracellular)
   Genes: CFPG_398

Genes: CFPG_041, CFPG_393, CFPG_356, CFPG_438, CFPG_032, CFPG_655, CFPG_391, CFPG_392, CFPG_390, CFPG_020, CFPG_389, CFPG_174, CFPG_176, CFPG_751, CFPG_199, CFPG_567, CFPG_321, CFPG_398

Subsystem: Phenylalanine, tyrosine and tryptophan biosynthesis